One subsystem of BF_LR_Cellulose (itsamit/BovineGut), a genome-scale metabolic model of an organism or community that the file does not name: 14 reactions and 10 genes.
The model file names no subsystems; reactions are grouped by the subsystem or pathway that their identifiers have in BiGG, VMH, KEGG or MetaCyc, so a group may be only a fragment of its pathway.

reaction | equation | compartment | EC | gene rule | PMID
UDP N acetylmuramoyl L alanyl D glutamate L lysine gamma ligase ADP forming | UDP-N-acetylmuramoyl-L-alanyl-D-glutamate + ATP + L-Lysine <-> UDP-N-acetylmuramoyl-L-alanyl-D-glutamyl-L-lysine + ADP + Phosphate + H+ | c0bf | 6.3.2.7 | fig|6666666.1032887.peg.44 | -
Undecaprenyl-diphosphate phosphohydrolase | H2O + Bactoprenyl diphosphate -> Phosphate + 2 H+ + Undecaprenylphosphate | c0bf | 3.6.1.27 | fig|6666666.1032887.peg.4032 | -
UDPMurAcoyl L Ala D gamma Glu L Lys D Ala D Ala undecaprenyl phosphate phospho N acetylmuramoyl pentapeptide transferase | Undecaprenylphosphate + UDPMurAc(oyl-L-Ala-D-gamma-Glu-L-Lys-D-Ala-D-Ala) <-> MurAc(oyl-L-Ala-D-gamma-Glu-L-Lys-D-Ala-D-Ala)-diphospho- undecaprenol + UMP | c0bf | 2.7.8.13 | fig|6666666.1032887.peg.635 | -
UDP N acetylmuramoyl L alanyl gamma D glutamyl meso 2 6 diaminopimeloyl D alanyl D alanine undecaprenyl phosphate phospho N acetylmuramoyl pentapeptide transferase | UDP-N-acetylmuramoyl-L-alanyl-D-glutamyl-6-carboxy-L-lysyl-D-alanyl- D-alanine + Undecaprenylphosphate <-> UMP + Undecaprenyl-diphospho-N-acetylmuramoyl-L-alanyl-D-glutamyl-meso-2-6-diaminopimeloyl-D-alanyl-D-alanine | c0bf | 2.7.8.13 | fig|6666666.1032887.peg.635 | -
UDP N acetyl D glucosamine undecaprenyl diphospho N acetylmuramoyl L alanyl gamma D glutamyl meso 2 6 diaminopimeloyl D alanyl D alanine 4 beta N acetylglucosaminlytransferase | UDP-N-acetylglucosamine + Undecaprenyl-diphospho-N-acetylmuramoyl-L-alanyl-D-glutamyl-meso-2-6-diaminopimeloyl-D-alanyl-D-alanine <-> UDP + Undecaprenyl-diphospho-N-acetylmuramoyl--N-acetylglucosamine-L-ala-D-glu-meso-2-6-diaminopimeloyl-D-ala-D-ala | c0bf | 2.4.1.227 | fig|6666666.1032887.peg.2563 | -
UDP N acetyl D glucosamine N acetyl alpha D muramyloyl L Ala gamma D Glu L Lys D Ala D Ala diphosphoundecaprenol 4 beta N acetylglucosaminlytransferase | UDP-N-acetylglucosamine + MurAc(oyl-L-Ala-D-gamma-Glu-L-Lys-D-Ala-D-Ala)-diphospho- undecaprenol <-> UDP + Undecaprenyl-diphospho-N-acetylmuramoyl-(N-acetylglucosamine)-L-alanyl-gamma-D-glutamyl-L-lysyl-D-alanyl-D-alanine | c0bf | 2.4.1.227 | fig|6666666.1032887.peg.2563 | -
Undecaprenyl diphospho N acetylmuramoyl N acetylglucosamine L alanyl gamma D glutamyl L lysyl D alanyl D alanine ammonia ligase ADP forming | Undecaprenyl-diphospho-N-acetylmuramoyl-(N-acetylglucosamine)-L-alanyl-gamma-D-glutamyl-L-lysyl-D-alanyl-D-alanine + ATP + NH3 -> Undecaprenyl-diphospho-N-acetylmuramoyl-(N-acetylglucosamine)-L-alanyl-D-isoglutaminyl-L-lysyl-D-alanyl-D-alanine + ADP + Phosphate + H+ | c0bf | 6.3.5.- | fig|6666666.1032887.peg.3149 | -
UDP N acetylmuramoyl L alanyl D glutamate L lysine gamma ligase ADP forming | L-Lysine + UDP-N-acetylmuramoyl-L-alanyl-D-glutamate + ATP <-> UDP-N-acetylmuramoyl-L-alanyl-D-glutamyl-L-lysine + ADP + Phosphate + H+ | c0lr | 6.3.2.7 | fig|6666666.1104740.peg.2200 | -
Undecaprenyl-diphosphate phosphohydrolase | H2O + Bactoprenyl diphosphate -> Phosphate + 2 H+ + Undecaprenylphosphate | c0lr | 3.6.1.27 | fig|6666666.1104740.peg.1622 | -
UDPMurAcoyl L Ala D gamma Glu L Lys D Ala D Ala undecaprenyl phosphate phospho N acetylmuramoyl pentapeptide transferase | Undecaprenylphosphate + UDPMurAc(oyl-L-Ala-D-gamma-Glu-L-Lys-D-Ala-D-Ala) <-> MurAc(oyl-L-Ala-D-gamma-Glu-L-Lys-D-Ala-D-Ala)-diphospho- undecaprenol + UMP | c0lr | 2.7.8.13 | fig|6666666.1104740.peg.304 | -
UDP N acetylmuramoyl L alanyl gamma D glutamyl meso 2 6 diaminopimeloyl D alanyl D alanine undecaprenyl phosphate phospho N acetylmuramoyl pentapeptide transferase | UDP-N-acetylmuramoyl-L-alanyl-D-glutamyl-6-carboxy-L-lysyl-D-alanyl- D-alanine + Undecaprenylphosphate <-> UMP + Undecaprenyl-diphospho-N-acetylmuramoyl-L-alanyl-D-glutamyl-meso-2-6-diaminopimeloyl-D-alanyl-D-alanine | c0lr | 2.7.8.13 | fig|6666666.1104740.peg.304 | -
UDP N acetyl D glucosamine undecaprenyl diphospho N acetylmuramoyl L alanyl gamma D glutamyl meso 2 6 diaminopimeloyl D alanyl D alanine 4 beta N acetylglucosaminlytransferase | UDP-N-acetylglucosamine + Undecaprenyl-diphospho-N-acetylmuramoyl-L-alanyl-D-glutamyl-meso-2-6-diaminopimeloyl-D-alanyl-D-alanine <-> UDP + Undecaprenyl-diphospho-N-acetylmuramoyl--N-acetylglucosamine-L-ala-D-glu-meso-2-6-diaminopimeloyl-D-ala-D-ala | c0lr | 2.4.1.227 | fig|6666666.1104740.peg.306 | -
UDP N acetyl D glucosamine N acetyl alpha D muramyloyl L Ala gamma D Glu L Lys D Ala D Ala diphosphoundecaprenol 4 beta N acetylglucosaminlytransferase | UDP-N-acetylglucosamine + MurAc(oyl-L-Ala-D-gamma-Glu-L-Lys-D-Ala-D-Ala)-diphospho- undecaprenol <-> UDP + Undecaprenyl-diphospho-N-acetylmuramoyl-(N-acetylglucosamine)-L-alanyl-gamma-D-glutamyl-L-lysyl-D-alanyl-D-alanine | c0lr | 2.4.1.227 | fig|6666666.1104740.peg.306 | -
Undecaprenyl diphospho N acetylmuramoyl N acetylglucosamine L alanyl gamma D glutamyl L lysyl D alanyl D alanine ammonia ligase ADP forming | Undecaprenyl-diphospho-N-acetylmuramoyl-(N-acetylglucosamine)-L-alanyl-gamma-D-glutamyl-L-lysyl-D-alanyl-D-alanine + ATP + NH3 -> Undecaprenyl-diphospho-N-acetylmuramoyl-(N-acetylglucosamine)-L-alanyl-D-isoglutaminyl-L-lysyl-D-alanyl-D-alanine + ADP + Phosphate + H+ | c0lr | 6.3.5.- | fig|6666666.1104740.peg.2209 | -

Subsystem: Peptidoglycan biosynthesis